Cardiolipin Biosynthesis CL(a-15:0/16:0/i-16:0/18:2(9Z,11Z)) (SMP0314797)

Organism: Mus musculus
Category: Metabolite Pathway / Metabolic

Summary
Cardiolipin (CL) is an important component of the inner mitochondrial membrane where it constitutes about 20% of the total lipid composition. It is essential for the optimal function of numerous enzymes that are involved in mitochondrial energy metabolism (Wikipedia). Cardiolipin biosynthesis occurs mainly in the mitochondria, but there also exists an alternative synthesis route for CDP-diacylglycerol that takes place in the endoplasmic reticulum. This second route may supplement this pathway. All membrane-localized enzymes are coloured dark green in the image. First, dihydroxyacetone phosphate (or glycerone phosphate) from glycolysis is used by the cytosolic enzyme glycerol-3-phosphate dehydrogenase [NAD(+)] to synthesize sn-glycerol 3-phosphate. Second, the mitochondrial outer membrane enzyme glycerol-3-phosphate acyltransferase esterifies an acyl-group to the sn-1 position of sn-glycerol 3-phosphate to form 1-acyl-sn-glycerol 3-phosphate (lysophosphatidic acid or LPA). Third, the enzyme 1-acyl-sn-glycerol-3-phosphate acyltransferase converts LPA into phosphatidic acid (PA or 1,2-diacyl-sn-glycerol 3-phosphate) by esterifying an acyl-group to the sn-2 position of the glycerol backbone. PA is then transferred to the inner mitochondrial membrane to continue cardiolipin synthesis. Fourth, magnesium-dependent phosphatidate cytidylyltransferase catalyzes the conversion of PA into CDP-diacylglycerol. Fifth, CDP-diacylglycerol--glycerol-3-phosphate 3-phosphatidyltransferase synthesizes phosphatidylglycerophosphate (PGP). Sixth, phosphatidylglycerophosphatase and protein-tyrosine phosphatase dephosphorylates PGP to form phosphatidylglycerol (PG). Last, cardiolipin synthase catalyzes the synthesis of cardiolipin by transferring a phosphatidyl group from a second CDP-diacylglycerol to PG. It requires a divalent metal cation cofactor.

References
PMID 3027100, PMID 3755721, PMID 3015943, PMID 1721057, PMID 16682971, PMID 16141072